Phenylalanine, tyrosine and tryptophan biosynthesis - Alteromonas macleodii Black Sea 11
KEGG pathway amk00400
Organism: Alteromonas macleodii Black Sea 11 (Prokaryotes > Bacteria > other Gammaproteobacteria > Alteromonas)
The steps and any description are KEGG's general ones. This genome's genes are matched to them by orthology.
Class: Metabolism > Amino acid metabolism

Shikimate pathway, phosphoenolpyruvate + erythrose-4P => chorismate (module M00022, complete in this genome):
1. Phosphoenolpyruvate + D-Erythrose 4-phosphate => 2-Dehydro-3-deoxy-D-arabino-heptonate 7-phosphate. Phosphoenolpyruvate + D-Erythrose 4-phosphate + H2O <=> 2-Dehydro-3-deoxy-D-arabino-heptonate 7-phosphate + Orthophosphate (R01826, EC 2.5.1.54). Catalysed by 3-deoxy-7-phosphoheptulonate synthase: AMBLS11_06000, AMBLS11_06375.
2. 2-Dehydro-3-deoxy-D-arabino-heptonate 7-phosphate => 3-Dehydroquinate. 2-Dehydro-3-deoxy-D-arabino-heptonate 7-phosphate <=> 3-Dehydroquinate + Orthophosphate (R03083, EC 4.2.3.4). Catalysed by 3-dehydroquinate synthase: aroB (AMBLS11_02005).
3. 3-Dehydroquinate <=> 3-Dehydroshikimate. 3-Dehydroquinate <=> 3-Dehydroshikimate + H2O (R03084, EC 4.2.1.10). Catalysed by 3-dehydroquinate dehydratase II: AMBLS11_18070.
4. 3-Dehydroshikimate <=> Shikimate. Shikimate + NADP+ <=> 3-Dehydroshikimate + NADPH + H+ (R02413, EC 1.1.1.25). Catalysed by shikimate dehydrogenase: aroE (AMBLS11_00155).
5. Shikimate => Shikimate 3-phosphate. ATP + Shikimate <=> ADP + Shikimate 3-phosphate (R02412, EC 2.7.1.71). Catalysed by shikimate kinase: aroK (AMBLS11_02010).
6. Shikimate 3-phosphate <=> 5-O-(1-Carboxyvinyl)-3-phosphoshikimate. Phosphoenolpyruvate + Shikimate 3-phosphate <=> Orthophosphate + 5-O-(1-Carboxyvinyl)-3-phosphoshikimate (R03460, EC 2.5.1.19). Catalysed by 3-phosphoshikimate 1-carboxyvinyltransferase: AMBLS11_09885.
7. 5-O-(1-Carboxyvinyl)-3-phosphoshikimate => Chorismate. 5-O-(1-Carboxyvinyl)-3-phosphoshikimate <=> Chorismate + Orthophosphate (R01714, EC 4.2.3.5). Catalysed by chorismate synthase: AMBLS11_05590.

Tryptophan biosynthesis, chorismate => tryptophan (module M00023, complete in this genome):
1. Chorismate => Anthranilate. Chorismate + Ammonia <=> Anthranilate + Pyruvate + H2O (R00985, EC 4.1.3.27). Catalysed by anthranilate synthase component I: AMBLS11_06540; anthranilate synthase component II: AMBLS11_06535. Alternatively: Chorismate + L-Glutamine <=> Anthranilate + Pyruvate + L-Glutamate (R00986, EC 4.1.3.27). Catalysed by anthranilate synthase component I: AMBLS11_06540; anthranilate synthase component II: AMBLS11_06535.
2. Anthranilate <=> N-(5-Phospho-D-ribosyl)anthranilate. N-(5-Phospho-D-ribosyl)anthranilate + Diphosphate <=> Anthranilate + 5-Phospho-alpha-D-ribose 1-diphosphate (R01073, EC 2.4.2.18). Catalysed by anthranilate phosphoribosyltransferase: AMBLS11_06530.
3. N-(5-Phospho-D-ribosyl)anthranilate <=> 1-(2-Carboxyphenylamino)-1-deoxy-D-ribulose 5-phosphate (R03509, EC 5.3.1.24). Catalysed by indole-3-glycerol phosphate synthase / phosphoribosylanthranilate isomerase: AMBLS11_06525.
4. 1-(2-Carboxyphenylamino)-1-deoxy-D-ribulose 5-phosphate <=> Indoleglycerol phosphate. 1-(2-Carboxyphenylamino)-1-deoxy-D-ribulose 5-phosphate <=> Indoleglycerol phosphate + CO2 + H2O (R03508, EC 4.1.1.48). Catalysed by indole-3-glycerol phosphate synthase / phosphoribosylanthranilate isomerase: AMBLS11_06525.
5. Indoleglycerol phosphate <=> L-Tryptophan. L-Serine + Indoleglycerol phosphate <=> L-Tryptophan + D-Glyceraldehyde 3-phosphate + H2O (R02722, EC 4.2.1.20). Catalysed by tryptophan synthase alpha chain: AMBLS11_06515; tryptophan synthase beta chain: AMBLS11_06520.

Phenylalanine biosynthesis, chorismate => phenylpyruvate => phenylalanine (module M00024, partly present):
1. Chorismate <=> Prephenate (R01715, EC 5.4.99.5). Catalysed by chorismate mutase / prephenate dehydratase: AMBLS11_06040; chorismate mutase / prephenate dehydrogenase: tyrA (AMBLS11_06005).
2. Prephenate => Phenylpyruvate. Prephenate <=> Phenylpyruvate + H2O + CO2 (R01373, EC 4.2.1.51). Catalysed by chorismate mutase / prephenate dehydratase: AMBLS11_06040.
3. Phenylpyruvate <=> L-Phenylalanine. L-Phenylalanine + 2-Oxoglutarate <=> Phenylpyruvate + L-Glutamate (R00694, EC 2.6.1.1, 2.6.1.9). Catalysed by aspartate aminotransferase: AMBLS11_10380; histidinol-phosphate aminotransferase: AMBLS11_10730, AMBLS11_11845, AMBLS11_15475.

Tyrosine biosynthesis, chorismate => HPP => tyrosine (module M00025, partly present):
1. Chorismate <=> Prephenate. Reaction R01715 (AMBLS11_06040, tyrA), as in step 1 of module M00024.
2. Prephenate <=> 3-(4-Hydroxyphenyl)pyruvate. Prephenate + NAD+ <=> 3-(4-Hydroxyphenyl)pyruvate + CO2 + NADH + H+ (R01728, EC 1.3.1.12). Catalysed by chorismate mutase / prephenate dehydrogenase: tyrA.
3. 3-(4-Hydroxyphenyl)pyruvate <=> L-Tyrosine. L-Tyrosine + 2-Oxoglutarate <=> 3-(4-Hydroxyphenyl)pyruvate + L-Glutamate (R00734, EC 2.6.1.1, 2.6.1.9). Catalysed by aspartate aminotransferase: AMBLS11_10380; histidinol-phosphate aminotransferase: AMBLS11_10730, AMBLS11_11845, AMBLS11_15475.

Further reactions:
  L-Arogenate => L-Phenylalanine. L-Arogenate <=> L-Phenylalanine + H2O + CO2 (R00691, EC 4.2.1.51). Catalysed by chorismate mutase / prephenate dehydratase: AMBLS11_06040.
  Indoleglycerol phosphate <=> Indole. Indoleglycerol phosphate <=> Indole + D-Glyceraldehyde 3-phosphate (R02340, EC 4.2.1.20). Catalysed by tryptophan synthase alpha chain: AMBLS11_06515; tryptophan synthase beta chain: AMBLS11_06520.
  Indole => L-Tryptophan. L-Serine + Indole <=> L-Tryptophan + H2O (R00674, EC 4.2.1.20). Catalysed by tryptophan synthase alpha chain: AMBLS11_06515; tryptophan synthase beta chain: AMBLS11_06520.
  L-Phenylalanine => L-Tyrosine. Tetrahydrobiopterin + L-Phenylalanine + Oxygen <=> Dihydrobiopterin + L-Tyrosine + H2O (R01795, EC 1.14.16.1). Catalysed by phenylalanine-4-hydroxylase: phhA (AMBLS11_05245).

Modules complete in this genome:
  Shikimate pathway, phosphoenolpyruvate + erythrose-4P => chorismate (M00022)
  Tryptophan biosynthesis, chorismate => tryptophan (M00023)
